bin62.mdl (vicru93/Community-scale-metabolic-modelling-in-AD): genome-scale metabolic model of an organism or community that the file does not name
File bin62.mdl.xml in the GitHub repository vicru93/Community-scale-metabolic-modelling-in-AD.

The model has 567 reactions, 599 metabolites and 363 genes. Metabolites by compartment: cytosol 547, extracellular space 52.
The model file names no subsystems; reactions are grouped by the subsystem or pathway that their identifiers have in BiGG, VMH, KEGG or MetaCyc, so a group may be only a fragment of its pathway.

Subsystems (reactions, genes):
- Glycerophospholipid metabolism: 72, 15
- Reactions with no subsystem: 61, 200
- Exchange and demand reactions: 53, 0
- Pyrimidine metabolism: 46, 20
- Transport: 29, 12
- Purine metabolism: 25, 9
- Porphyrin and chlorophyll metabolism: 15, 2
- Lipopolysaccharide biosynthesis: 12, 2
- Histidine metabolism: 10, 0
- Terpenoid backbone biosynthesis: 9, 0
- Glycolysis / Gluconeogenesis: 8, 12
- Alanine, aspartate and glutamate metabolism: 8, 4
- Cysteine and methionine metabolism: 7, 6
- Cell Envelope Biosynthesis: 7, 2
- Arginine and proline metabolism: 7, 2
- Cofactor and Prosthetic Group Biosynthesis: 7, 0
- Peptidoglycan biosynthesis: 6, 8
- Murein Recycling: 6, 6
- Glycine, serine and threonine metabolism: 6, 4
- Pentose phosphate pathway: 6, 10
- Amino sugar and nucleotide sugar metabolism: 6, 10
- Pyruvate metabolism: 6, 2
- Transport, extracellular: 6, 2
- Valine, leucine and isoleucine degradation: 6, 0
- Ubiquinone and other terpenoid-quinone biosynthesis: 6, 0
- Galactose metabolism: 5, 4
- One carbon pool by folate: 5, 3
- Lysine biosynthesis: 5, 4
- Fatty acid biosynthesis: 5, 2
- Inorganic Ion Transport and Metabolism: 5, 2
- Methane metabolism: 4, 4
- Propanoate metabolism: 4, 4
- Nicotinate and nicotinamide metabolism: 4, 2
- Transport, Outer Membrane Porin: 4, 1
- Pantothenate and CoA biosynthesis: 4, 0
- Fatty Acid Metabolism: 4, 0
- Oxidative Phosphorylation: 3, 2
- Carbon fixation in photosynthetic organisms: 3, 4
- D-Glutamine and D-glutamate metabolism: 3, 8
- Glutathione metabolism: 3, 3
- Sulfur metabolism: 3, 1
- Valine, leucine and isoleucine biosynthesis: 3, 0
- D-Arginine and D-ornithine metabolism: 3, 0
- superpathway of chorismate metabolism: 3, 0
- Phenylalanine, tyrosine and tryptophan biosynthesis: 3, 0
- Amino Acid Metabolism: 2, 2
- Alternate Carbon Metabolism: 2, 4
- Cysteine Metabolism: 2, 4
- Taurine and hypotaurine metabolism: 2, 4
- Inositol phosphate metabolism: 2, 2
- Murein Biosynthesis: 2, 4
- D-Alanine metabolism: 2, 2
- Nitrogen metabolism: 2, 0
- Transport, Inner Membrane: 2, 0
- Riboflavin metabolism: 2, 0
- Thiamine metabolism: 2, 0
- Selenoamino acid metabolism: 1, 2
- superpathway of phospholipid biosynthesis I (bacteria): 1, 2
- Pentose and glucuronate interconversions: 1, 2
- superoxide radicals degradation: 1, 2
- Streptomycin biosynthesis: 1, 2
- rubber biosynthesis: 1, 2
- Fructose and mannose metabolism: 1, 2
- Folate biosynthesis: 1, 2
- Nucleotide Metabolism: 1, 2
- Aminobenzoate degradation: 1, 2
- 9-decynoate biosynthesis: 1, 2
- Cofactor and Prosthetic Group Metabolism: 1, 2
- sedoheptulose bisphosphate bypass: 1, 2
- pentose phosphate pathway (oxidative branch) I: 1, 2
- S-methyl-5'-thioadenosine degradation III: 1, 1
- thioredoxin pathway: 1, 2
- thiazole biosynthesis I (facultative anaerobic bacteria): 1, 2
- thiazole component of thiamine diphosphate biosynthesis I: 1, 5
- Transport, Peroxisomal: 1, 0
- Transport, Nuclear: 1, 0
- Lysine degradation: 1, 0
- Tryptophan metabolism: 1, 0
- Nucleotide Salvage Pathway: 1, 0
- aminopropanol phosphate biosynthesis II: 1, 0
- L-lysine degradation VII: 1, 0
- Phenylalanine metabolism: 1, 0
- nitrate reduction I (denitrification): 1, 0
- Transport, Mitochondrial: 1, 0
- superpathway of (Kdo)2-lipid A biosynthesis: 1, 0
- (aminomethyl)phosphonate degradation: 1, 0
- Threonine and Lysine Metabolism: 1, 0
- iron reduction and absorption: 1, 0
- Valine, leucine, and isoleucine metabolism: 1, 0
- L-lysine biosynthesis I: 1, 0
- Teichoic acid biosynthesis: 1, 0
- Purine and Pyrimidine Biosynthesis: 1, 0
- L-isoleucine degradation I: 1, 0
- Citric Acid Cycle: 1, 0
- Vitamin B6 metabolism: 1, 0

Biomass reaction GramNegativeBiomass: 0.0121667 DNA + 0.544167 Protein + 0.191167 mRNA + 0.00160004 CoA + 0.00160004 ACP + 0.00160004 NAD + 0.00160004 NADP + 0.00160004 K+ + 0.00160004 Mg + 0.00160004 fe3 + 0.00160004 Ca2+ + 0.00160004 Cl- + 0.00160004 Co2+ + 0.00160004 Cu2+ + 0.00160004 FAD + 0.00160004 Fe2+ + 0.00160004 Mn2+ + 0.00160004 Sulfate + 0.00160004 Zn2+ + 0.00160004 Pyridoxal phosphate + 0.00160004 Riboflavin + 0.00160004 S-Adenosyl-L-methionine + 0.00160004 10-Formyltetrahydrofolate + 0.00160004 Tetrahydrofolate + 0.00160004 5-Methyltetrahydrofolate + 0.00160004 GSH + 0.00160004 Heme + 0.00160004 Siroheme + 0.00160004 Spermidine + 0.00160004 Putrescine + 0.00160004 TPP + 0.00160004 Ubiquinone-8 + 0.00160004 2-Demethylmenaquinone 8 + 0.00160004 Menaquinone 8 + 0.00160004 Calomide + 0.0248035 Stearoylcardiolipin (B. subtilis) + 0.0248035 Phosphatidylglycerol dioctadecanoyl + 0.0248035 phosphatidylethanolamine dioctadecanoyl + 0.0320793 Lauroyl-KDO2-lipid IV(A) + 0.0320793 Bactoprenyl diphosphate + 0.0320793 Peptidoglycan polymer (n subunits) + 40 ATP + 40 H2O => 0.00160004 apo-ACP + 39.9984 Phosphate + 0.00160004 Dimethylbenzimidazole + 0.00160004 Cobinamide + 0.0320793 Peptidoglycan polymer (n-1 subunits) + 40 ADP + 40 H+ + Biomass